One subsystem of Shigella_flexneri_2a_str._2457T_SEED_model (yw595/SEED), a genome-scale metabolic model of Shigella flexneri 2a str. 2457T: 8 reactions and 10 genes.

1. thiosulfate:cyanide sulfurtranserase, EC 2.8.1.1
   HCN + H2S2O3 <-> Sulfite + Thiocyanate  (cytosol)
   Genes: peg.3721

2. ATP:glycerol 3-phosphotransferase, EC 2.7.1.30
   ATP + Glycerol <-> ADP + Glycerol-3-phosphate  (cytosol)
   Genes: peg.3210

3. sn-Glycero-3-phosphoethanolamine glycerophosphohydrolase, EC 3.1.4.46
   H2O + Glycerophosphoethanolamine <-> Glycerol-3-phosphate + Aminoethanol  (cytosol)
   Genes: (peg.2102) or (peg.3702)

4. sn-Glycerol-3-phosphate:NAD+ 2-oxidoreductase, EC 1.1.1.8
   NAD + Glycerol-3-phosphate <-> NADH + H+ + Glycerone-phosphate  (cytosol)
   Genes: peg.3545

5. sn-Glycerol-3-phosphate:(acceptor) 2-oxidoreductase, EC 1.1.99.5
   FAD + Glycerol-3-phosphate <-> Glycerone-phosphate + FADH2  (cytosol)
   Genes: (peg.2104 and peg.2105 and peg.2106) or (peg.3720)

6. sn-Glycerol-3-phosphate:NADP+ 2-oxidoreductase, EC 1.1.1.94
   NADP + Glycerol-3-phosphate <-> NADPH + H+ + Glycerone-phosphate  (cytosol)
   Genes: peg.3545

7. sn-Glycero-3-phosphocholine glycerophosphohydrolase, EC 3.1.4.46
   H2O + Glycerophosphocholine <-> Glycerol-3-phosphate + Choline  (cytosol)
   Genes: (peg.2102) or (peg.3702)

8. Glycerol:NAD+ oxidoreductase, EC 1.1.1.6
   NAD + Glycerol <-> NADH + H+ + Glycerone  (cytosol)
   Genes: peg.485

Genes: peg.3721, peg.3210, peg.2102, peg.3702, peg.485, peg.3545, peg.2104, peg.2105, peg.2106, peg.3720

Subsystem: Glycerol and Glycerol-3-phosphate Uptake and Utilization